Pathway: Phosphotransferase system (PTS) - Limnohabitans sp. INBF002
KEGG pathway limi02060
Organism: Limnohabitans sp. INBF002 (Prokaryotes > Bacteria > Betaproteobacteria > Limnohabitans)
Projected from a reference pathway through KEGG orthologs, so not all of it need apply to this organism.
Only part of this genome's gene assignments is listed here.
Class: Environmental Information Processing > Membrane transport

The phosphoenolpyruvate (PEP)-dependent phosphotransferase system (PTS) is a major mechanism used by bacteria for uptake of carbohydrates, particularly hexoses, hexitols, and disaccharides, where the source of energy is from PEP. The PTS consists of two general components, enzyme I (EI) and histidine phosphocarrier protein (HPr), and of membrane-bound sugar specific permeases (enzymes II). Each enzyme II (EII) complex consists of one or two hydrophobic integral membrane domains (domains C and D) and two hydrophilic domains (domains A and B). EII complexes may exist as distinct proteins or as a single multidomain protein. The PTS catalyzes the uptake of carbohydrates and their conversion into their respective phosphoesters during transport. There are four successive phosphoryl transfers in the PTS. Initial autophosphorylation of EI, using PEP as a substrate, is followed by transfer of the phosphoryl group from EI to HPr. EIIA catalyzes the self-phosphoryl transfer from HPr after which the phosphoryl group is transferred to histidine or cysteine residues of EIIB. The sugar is transported through the membrane-bound EIIC and is phosphorylated by the appropriate sugar-specific EIIB.

Interactions and regulation (reference wiring, genes placed by orthology):
Nitrogen is linked to ptsN (relation type not given).

Genes:
ptsH (LINBF2_01530): phosphocarrier protein HPr [K02784]
ptsN (LINBF2_24080): nitrogen PTS system EIIA component [K02806; EC 2.7.1.-]
